One subsystem of KBase model GCF_000092205.1, a genome-scale metabolic model of Desulfurivibrio alkaliphilus AHT 2: 3 reactions and 1 gene.
The model file names no subsystems; reactions are grouped by the subsystem or pathway that their identifiers have in BiGG, VMH, KEGG or MetaCyc, so a group may be only a fragment of its pathway.

reaction | equation | compartment | EC | gene rule | PMID
ATP:propanoate adenylyltransferase | PPi + Propionyladenylate -> ATP + Propionate | cytosol | 6.2.1.1, 6.2.1.17 | DAAHT2_RS11155 | -
Propanoate:CoA ligase (ADP-forming) | ATP + CoA + Propionate <-> ADP + Phosphate + Propionyl-CoA | cytosol | 6.2.1.13 | DAAHT2_RS11155 | -
Propionyladenylate:CoA propionyltransferase | CoA + Propionyladenylate -> AMP + H+ + Propionyl-CoA | cytosol | 6.2.1.1, 6.2.1.17 | DAAHT2_RS11155 | -

Subsystem: Propanoate metabolism